The Consensus Genome-Scale Metabolic Model of Yeast (hongzhonglu/digital_cell_course): Tryptophan metabolism
Organism: Saccharomyces cerevisiae S288C
11 reactions and 11 genes.

reaction | equation | compartment | EC | gene rule | PMID
aldehyde dehydrogenase (indole-3-acetaldehyde, NAD) | H2O + indol-3-ylacetaldehyde + NAD → 2 H+ + indole-3-acetate + NADH | mitochondrion | 1.2.1.5 | ALD4 | -
aldehyde dehydrogenase (indole-3-acetaldehyde, NADP) | H2O + indol-3-ylacetaldehyde + NADP(+) → 2 H+ + indole-3-acetate + NADPH | mitochondrion | 1.2.1.5 | ALD5 or ALD4 | 9675847
indole-3-pyruvate decarboxylase | H+ + indole-3-pyruvate → CO2 + indol-3-ylacetaldehyde | cytoplasm | 4.1.1.-, 4.1.1.1, 4.1.1.43, 4.1.1.74 | PDC6 or PDC1 or PDC5 | 12902239
aldehyde dehydrogenase (indole-3-acetaldehyde, NADP) | H2O + indol-3-ylacetaldehyde + NADP(+) → 2 H+ + indole-3-acetate + NADPH | cytoplasm | 1.2.1.4 | ALD6 | -
L-tryptophan:oxygen 2,3-oxidoreductase (decyclizing) | L-tryptophan + oxygen → N-formyl-L-kynurenine | cytoplasm | 1.13.11.52 | BNA2 | 12062417
N-formyl-L-kynurenine amidohydrolase | H2O + N-formyl-L-kynurenine → formate + H+ + L-kynurenine | cytoplasm | 3.5.1.9 | BNA7 | 18205391
kynurenine 3-monooxygenase | H+ + L-kynurenine + NADPH + oxygen → 3-hydroxy-L-kynurenine + H2O + NADP(+) | cytoplasm | 1.14.13.9 | BNA4 | 12062417
3-hydroxy-L-kynurenine hydrolase | 3-hydroxy-L-kynurenine + H2O → 3-hydroxyanthranilate + H+ + L-alanine | cytoplasm | 3.7.1.3 | BNA5 | -
3-hydroxyanthranilate 3,4-dioxygenase | 3-hydroxyanthranilate + oxygen → 2-amino-3-carboxymuconate-6-semialdehyde | cytoplasm | 1.13.11.6 | BNA1 | 9539135
spontaneous 2-amino-3-carboxymuconate-6-semialdehyde to quinolinate | 2-amino-3-carboxymuconate-6-semialdehyde → H+ + H2O + quinolinate | cytoplasm | - | - | 18205391
spontaneous kynurenic acid to quinaldic acid | 2 H+ + NADPH + kynurenic acid → H2O + NADP(+) + quinaldic acid | cytoplasm | - | - | 18205391